One subsystem of Published model iRC1080, a genome-scale metabolic model of an organism that the file does not name: 11 reactions and 7 genes.
The model file names no subsystems; reactions are grouped by the subsystem or pathway that their identifiers have in BiGG, VMH, KEGG or MetaCyc, so a group may be only a fragment of its pathway.

1. glutamate-5-semialdehyde dehydrogenase, glyoxysome, EC 1.2.1.41
   L-Glutamate 5-phosphate + H+ + NADPH → L-Glutamate 5-semialdehyde + NADP+ + Phosphate  (glyoxysome)
   Genes: CRv4_Au5.s1.g2200.t1 [CRv4_Au5_DOT_s1_DOT_g2200_DOT_t1]

2. pyrroline-5-carboxylate reductase, EC 1.5.1.2
   1-Pyrroline-5-carboxylate + 2 H+ + NADPH → NADP+ + L-Proline  (cytosol)
   Genes: CRv4_Au5.s3.g10247.t1 [CRv4_Au5_DOT_s3_DOT_g10247_DOT_t1]

3. pyrroline-5-carboxylate reductase, mitochondria, EC 1.5.1.2
   1-Pyrroline-5-carboxylate + 2 H+ + NADPH → NADP+ + L-Proline  (mitochondria)
   Genes: CRv4_Au5.s3.g10247.t1 [CRv4_Au5_DOT_s3_DOT_g10247_DOT_t1]

4. glutamate 5-kinase, EC 2.7.2.11
   ATP + L-Glutamate → ADP + L-Glutamate 5-phosphate  (cytosol)
   Genes: CRv4_Au5.s17.g7160.t1 [CRv4_Au5_DOT_s17_DOT_g7160_DOT_t1]

5. methylthioadenosine nucleosidase - adenosylhomocysteine nucleosidase, EC 3.2.2.16, 3.2.2.9
   5-Methylthioadenosine + H2O → 5-Methylthio-D-ribose + Adenine  (cytosol)
   Genes: CRv4_Au5.s3.g10405.t1 [CRv4_Au5_DOT_s3_DOT_g10405_DOT_t1]

6. arginine deiminase, EC 3.5.3.6
   L-Arginine + H2O + H+ → L-Citrulline + Ammonium  (cytosol)

7. argininosuccinate synthase, EC 6.3.4.5
   L-Aspartate + ATP + L-Citrulline → AMP + N(omega)-(L-Arginino)succinate + 2 H+ + Diphosphate  (cytosol)
   Genes: CRv4_Au5.s9.g15792.t1 [CRv4_Au5_DOT_s9_DOT_g15792_DOT_t1]

8. argininosuccinate lyase, EC 4.3.2.1
   N(omega)-(L-Arginino)succinate ⇌ L-Arginine + Fumarate  (cytosol)
   Genes: CRv4_Au5.s1.g1397.t1 [CRv4_Au5_DOT_s1_DOT_g1397_DOT_t1]

9. nitric-oxide synthase, EC 1.14.13.39
   L-Arginine + NADPH + O2 → L-Citrulline + 2 H+ + NADP+ + Nitric oxide  (cytosol)
   Genes: CRv4_Au5.s9.g15482.t1 [CRv4_Au5_DOT_s9_DOT_g15482_DOT_t1]

10. L-Arginine,NADPH:oxygen oxidoreductase (N-(omega)-hydroxyarginine-forming), EC 1.14.13.39
   L-Arginine + H+ + NADPH + O2 → H2O + NADP+ + N-(omega)-Hydroxyarginine  (cytosol)
   Genes: CRv4_Au5.s9.g15482.t1 [CRv4_Au5_DOT_s9_DOT_g15482_DOT_t1]

11. N-(omega)-Hydroxyarginine,NADPH:oxygen oxidoreductase (nitric-oxide-forming), EC 1.14.13.39
   H+ + NADPH + 2 N-(omega)-Hydroxyarginine + 2 O2 → 2 L-Citrulline + 2 H2O + NADP+ + 2 Nitric oxide  (cytosol)
   Genes: CRv4_Au5.s9.g15482.t1 [CRv4_Au5_DOT_s9_DOT_g15482_DOT_t1]

Subsystem: Arginine and proline metabolism